GEM-MIT1002_Prokka_SEED_model (C-CoMP-STC/GEM-mit1002), a genome-scale metabolic model of Alteromonas macleodii: subsystems with one or two reactions
The model file names no subsystems; reactions are grouped by the subsystem or pathway that their identifiers have in BiGG, VMH, KEGG or MetaCyc, so a group may be only a fragment of its pathway.

ATP biosynthesis
- ADP [cytosol_0] + Phosphate [cytosol_0] + 4 H+ [extracellular_0] ⇌ H2O [cytosol_0] + ATP [cytosol_0] + 3 H+ [cytosol_0]. F1 ATPase (EC 3.6.3.14, 7.1.2.2), encoded by MIT1002_04113 or MIT1002_04115 or MIT1002_01088.

aerobic respiration I (cytochrome c)
- NADH + H+ + Ubiquinone-8 → NAD + Ubiquinol-8 in the cytosol_0. dihydronicotinamide adenine dinucleotide coenzyme Q reductase (EC 1.6.5.2, 1.6.5.3, 1.6.5.9), encoded by MIT1002_01209 or MIT1002_02214 or MIT1002_01564.
- Succinate + Ubiquinone-8 → Fumarate + Ubiquinol-8 in the cytosol_0. fumarate reductase complex ie FRD involved in anaerobic respiration repressed in aerobic respiration (EC 1.3.5.1, 1.3.99.1), encoded by MIT1002_01946 or MIT1002_01947.

superpathway of cytosolic glycolysis (plants), pyruvate dehydrogenase and TCA cycle
- NAD + CoA + 2-Oxoglutarate → NADH + CO2 + Succinyl-CoA in the cytosol_0. 2 Oxoglutarate dehydrogenase complex (EC 1.2.1.M9, 1.2.4.2, 1.8.1.4), encoded by MIT1002_03001 or MIT1002_01948.

sedoheptulose bisphosphate bypass
- ATP + Sedoheptulose7-phosphate → ADP + H+ + Sedoheptulose 1,7-bisphosphate in the cytosol_0. ATP:Sedoheptulose 7-phosphate 1-phosphotransferase (EC 2.7.1.11), encoded by MIT1002_01991.

pentose phosphate pathway (oxidative branch) I
- NADP + D-glucose-6-phosphate → NADPH + H+ + 6-phospho-D-glucono-1-5-lactone in the cytosol_0. D glucose 6 phosphate NADP plus 1 oxidoreductase (EC 1.1.1.363, 1.1.1.49), encoded by MIT1002_02407.

methylglyoxal degradation VI
- NAD + (R)-1,2-Propanediol ⇌ NADH + H+ + D-Lactaldehyde in the cytosol_0. Propane 1 2 diol NAD plus oxidoreductase (EC 1.1.1.77), encoded by MIT1002_01447.

Limonene and pinene degradation
- H2O + cis-2-Methyl-5-isopropylhexa-2,5-dienoyl-CoA ⇌ 3-Hydroxy-2,6-dimethyl-5-methylene-heptanoyl-CoA in the cytosol_0. cis-2-Methyl-5-isopropylhexa-2,5-dienoyl-CoA hydro-lyase (EC 4.2.1.17), encoded by MIT1002_02905 or MIT1002_01759.
- H2O + trans-2-Methyl-5-isopropylhexa-2,5-dienoyl-CoA ⇌ 3-Hydroxy-2,6-dimethyl-5-methylene-heptanoyl-CoA in the cytosol_0. trans-2-Methyl-5-isopropylhexa-2,5-dienoyl-CoA hydro-lyase (EC 4.2.1.17), encoded by MIT1002_01759 or MIT1002_02905.

superpathway of (Kdo)2-lipid A biosynthesis
- D-Arabinose5-phosphate ⇌ D-Ribulose5-phosphate in the cytosol_0. D arabinose 5 phosphate aldose ketose isomerase (EC 5.3.1.13), encoded by MIT1002_00832.

(aminomethyl)phosphonate degradation
- H2O + PPi → 2 Phosphate + H+ in the cytosol_0. diphosphate phosphohydrolase (EC 3.6.1.1), encoded by MIT1002_00170.

tetrahydromonapterin biosynthesis
- 7,8-Dihydroneopterin 3'-triphosphate ⇌ dihydromonapterin-triphosphate in the cytosol_0. dihydroneopterin triphosphate 2'-epimerase (EC 5.-.-.-, 5.1.99.7), encoded by MIT1002_01418.

Selenocompound metabolism
- ATP + Selenate → PPi + H+ + Adenylylselenate in the cytosol_0. ATP selenate adenylyltransferase (EC 2.7.7.4), encoded by MIT1002_01274 or MIT1002_01271.
- H2O + Selenomethionine ⇌ NH3 + 2-Oxobutyrate + Methaneselenol in the cytosol_0. Selenomethionine methanethiol-lyase (deaminating) (EC 4.4.1.1, 4.4.1.11), encoded by MIT1002_02266.

fatty acid salvage
- ATP + CoA + Decanoate → PPi + AMP + H+ + Decanoyl-CoA in the cytosol_0. fatty-acid--CoA ligase (decanoate), peroxisomal (EC 6.2.1.3), encoded by MIT1002_00765 or MIT1002_02363 or MIT1002_02588.

Arachidonic acid metabolism
- Leukotriene C4 + Amino acid ⇌ LTD4 + 5-L-Glutamyl amino acid in the cytosol_0. (5-Glutamyl)-peptide:amino-acid 5-glutamyltransferase (EC 2.3.2.2), encoded by MIT1002_00419.
- NADP + PGF2a ⇌ NADPH + H+ + Dinoprostone in the cytosol_0. 5Z 13E 15S 9alpha 11alpha 15 trihydroxyprosta 5 13 dienoate NADP plus 9 oxidoreductase (EC 1.1.1.184, 1.1.1.189), encoded by MIT1002_03829.

C5-Branched dibasic acid metabolism
- ATP + CoA + H+ + Itaconate → ADP + Phosphate + Itaconyl-CoA in the cytosol_0. Itaconate:CoA ligase (ADP-forming) (EC 6.2.1.5), encoded by MIT1002_01950 or MIT1002_01951.

Glycosphingolipid biosynthesis - ganglio series
- H2O + GM1 ⇌ Galactose + GM2 in the cytosol_0. D Galactosyl N acetyl D galactosaminyl N acetylneuraminyl D galactosyl D glucosylceramide galactohydrolase (EC 3.2.1.23), encoded by MIT1002_00232.
- H2O + GM2 ⇌ N-Acetyl-D-chondrosamine + GM3 in the cytosol_0. N Acetyl D galactosaminyl N acetylneuraminyl D galactosyl D glucosylceramide N acetylhexosaminohydrolase (EC 3.2.1.52), encoded by MIT1002_00540 or MIT1002_03840 or MIT1002_01643.

Cyanoamino acid metabolism
- L-Glutamate + 3-Aminopropiononitrile ⇌ H2O + gamma-Glutamyl-3-aminopropiononitrile in the cytosol_0. gamma-Glutamyl-beta-aminopropiononitrile amidohydrolase (EC 2.3.2.2), encoded by MIT1002_00419.
- L-Glutamate + L-3-Cyanoalanine ⇌ H2O + gamma-Glutamyl-beta-cyanoalanine in the cytosol_0. (5-Glutamyl)-peptide:amino-acid 5-glutamyltransferase (EC 2.3.2.2), encoded by MIT1002_00419.

sporopollenin precursors biosynthesis
- H2O + Lauroyl-CoA → CoA + H+ + ddca in the cytosol_0. lauroyl CoA hydrolase (EC 3.1.2.2), encoded by MIT1002_01414.

Penicillin and cephalosporin biosynthesis
- H2O + Penam ⇌ Carboxylic acid + H+ + 6-Aminopenicillanate in the cytosol_0. Penicillin amidohydrolase (EC 3.5.1.11), encoded by MIT1002_01642.
- H2O + Penam ⇌ H+ + Penicilloic acid in the cytosol_0. Penicillin hydrolase (EC 3.5.2.6), encoded by MIT1002_03904.

Caprolactam degradation
- NADP + 6-Hydroxyhexanoate ⇌ NADPH + H+ + 6-Oxohexanoate in the cytosol_0. 6-Hydroxyhexanoate:NADP+ oxidoreductase (EC 1.1.1.2), encoded by MIT1002_01507.

Butirosin and neomycin biosynthesis
- NADH + FMN + 2 H+ → NAD + FMNH2 in the cytosol_0. FMNH2:NAD+ oxidoreductase (EC 1.5.1.-, 1.5.1.29, 1.5.1.39), encoded by MIT1002_03463.

Tropane, piperidine and pyridine alkaloid biosynthesis
- H2O + Cocaine ⇌ H+ + Benzoate + Methyl ecgonine in the cytosol_0. cocaine benzoylhydrolase (EC 3.1.1.1, 3.1.1.84), encoded by MIT1002_00104.

octane oxidation
- ATP + CoA + octanoate → PPi + AMP + H+ + Octanoyl-CoA in the cytosol_0. octanoyl CoA ligase (EC 6.2.1.3), encoded by MIT1002_00765 or MIT1002_02588 or MIT1002_02363.

arachidonate metabolites biosynthesis
- H2O + Leukotriene C4 ⇌ L-Glutamate + LTD4 in the cytosol_0. leukotriene C4 hydrolase (EC 2.3.2.2, 3.4.19.14), encoded by MIT1002_00419.

D-Arginine and D-ornithine metabolism
- D-Arginine + 2-Oxo acid ⇌ H+ + 2-Oxo-5-guanidinopentanoate + D-Amino acid in the cytosol_0. D-Arginine:2-oxoglutarate aminotransferase (EC 2.6.1.21), encoded by MIT1002_02295.
- D-Ornithine + 2-Oxo acid ⇌ H+ + 2-Oxo-5-aminovalerate + D-Amino acid in the cytosol_0. D-Ornithine:2-oxoglutarate aminotransferase (EC 2.6.1.21), encoded by MIT1002_02295.

Carbon fixation pathways in prokaryotes
- NADPH + Acrylyl-CoA ⇌ NADP + Propionyl-CoA in the cytosol_0. propanoyl CoA NADP plus 2 oxidoreductase (EC 1.3.1.-, 1.3.1.84), encoded by MIT1002_02509.

rutin degradation
- O2 + H+ + Quercetin → CO + 2-Protocatechoylphloroglucinolcarboxylate in the cytosol_0. quercetin:oxygen 2,3-oxidoreductase (decyclizing) (EC 1.13.11.24), encoded by MIT1002_02155.

ketogluconate metabolism
- NADP + L-Sorbosonate ⇌ NADPH + H+ + 2,5-diketo-D-gluconate in the cytosol_0. 2-dehydro-L-idonate:NADP+ 5-oxidoreductase (EC 1.1.1.346), encoded by MIT1002_01436.

propene degradation
- 2-(R)-Hydroxypropyl-CoM ⇌ CoM + (R)-1,2-Epoxypropane in the cytosol_0. 2 hydroxypropyl CoM 2 mercaptoethanesulfonate lyase epoxyalkane ring forming (EC 4.4.1.23), encoded by MIT1002_02349.
- 2-(S)-Hydroxypropyl-CoM ⇌ CoM + (S)-1,2-Epoxypropane in the cytosol_0. S 2 hydroxypropyl CoM 2 mercaptoethanesulfonate lyase epoxyalkane ring forming (EC 4.4.1.23), encoded by MIT1002_02349.

superoxide radicals degradation
- O2 + H2O2 → 2 H+ + 2 O2- in the cytosol_0. Superoxide:superoxide oxidoreductase (EC 1.15.1.1), encoded by MIT1002_01234 or MIT1002_00621 or MIT1002_03069.

superpathway of fatty acid biosynthesis initiation (E. coli)
- Malonyl-acyl-carrierprotein- → CO2 + Acetyl-ACP in the cytosol_0. malonyl acyl carrier protein carboxy lyase (EC 2.3.1.-, 2.3.1.41, 4.1.1.-), encoded by MIT1002_02538.
- Acetyl-CoA + a [BCCP dimer]-N6-carboxybiotinyl-L-lysine ⇌ Malonyl-CoA + a [BCCP dimer]-N6-biotinyl-L-lysine in the cytosol_0. rxn46671_c0 (EC 2.1.3.15), encoded by MIT1002_02528 or MIT1002_01019.

unsaturated, even numbered fatty acid beta-oxidation
- H2O + H+ + Crotonyl-CoA ⇌ 3-Hydroxybutanoyl-CoA in the cytosol_0. rxn03874 (EC 4.2.1.119, 4.2.1.17, 4.2.1.55), encoded by MIT1002_02905 or MIT1002_01759.

Phenylpropanoid biosynthesis
- H2O + beta-D-Glucosyl-2-coumarinate ⇌ D-Glucose + 2-Coumarinate in the cytosol_0. beta-D-Glucosyl-2-coumarinate glucohydrolase (EC 3.2.1.21), encoded by MIT1002_04101 or MIT1002_03842.

Retinol metabolism
- H2O + Retinol palmitate ⇌ H+ + Palmitate + Retinol in the cytosol_0. Retinyl-palmitate palmitohydrolase (EC 3.1.1.-, 3.1.1.1, 3.1.1.21), encoded by MIT1002_00104.
- NAD + Retinol ⇌ NADH + H+ + Retinal in the cytosol_0. Retinol:NAD+ oxidoreductase (EC 1.1.1.1, 1.1.1.105), encoded by MIT1002_02315 or MIT1002_03255 or MIT1002_00636.

NAD de novo biosynthesis IV (anaerobic)
- L-Aspartate + Fumarate ⇌ Succinate + H+ + Iminoaspartate in the cytosol_0. L aspartate fumarate oxidoreductase deaminating (EC 1.4.3.16), encoded by MIT1002_02720.

superpathway of branched chain amino acid biosynthesis
- NADPH + H+ + 2-Aceto-2-hydroxybutanoate ⇌ NADP + 2,3-Dihydroxy-3-methylvalerate in the cytosol_0. ketol-acid reductoisomerase (2-Acetolactate) (EC 1.1.1.86), encoded by MIT1002_04045.

Aminobenzoate degradation
- NADPH + O2 + H+ + Phenol → H2O + NADP + Catechol in the cytosol_0. phenol,NADPH:oxogen oxidoreductase (2-hydroxylating) (EC 1.14.13.7), encoded by MIT1002_02089 or MIT1002_02088 or MIT1002_02092.
- H2O + 4-Nitrophenyl phosphate → Phosphate + PNP in the cytosol_0. 4-Nitrophenyl phosphate phosphohydrolase (EC 3.1.3.1, 3.1.3.2, 3.1.3.41), encoded by MIT1002_03607 or MIT1002_02829.

Styrene degradation
- O2 + 3-Vinylcatechol → H+ + 2-Hydroxy-6-oxoocta-2,4,7-trienoate in the cytosol_0. rxn03704 (EC 1.13.11.2), encoded by MIT1002_02094.

UREA CYCLE
- 2 ATP + NH3 + H2CO3 → 2 ADP + Phosphate + 2 H+ + Carbamoylphosphate in the cytosol_0. rxn07456 (EC 6.3.4.16, 6.3.5.5), encoded by MIT1002_01466 or MIT1002_01467.

NAD de novo biosynthesis II (from tryptophan)
- H2O + 3-Hydroxykynurenine ⇌ L-Alanine + H+ + 3-Hydroxyanthranilate in the cytosol_0. Kynureninase (EC 3.7.1.3), encoded by MIT1002_01673.

alliin metabolism
- H2O + Dehydroalanine ⇌ NH3 + Pyruvate in the cytosol_0. 2-Aminoacrylate aminohydrolase (EC 4.3.1.17), encoded by MIT1002_02006.

Fluorobenzoate degradation
- GSH + R-CN ⇌ H+ + HCN + R-S-Glutathione in the cytosol_0. nitrile glutathione R transferase (EC 1.14.13.50, 2.5.1.18, 2.7.1.59), encoded by MIT1002_03068.

Naphthalene degradation
- NAD + (2-Naphthyl)methanol ⇌ NADH + H+ + 2-Naphthaldehyde in the cytosol_0. 2 naphthylmethanol NAD plus oxidoreductase (EC 1.1.1.1), encoded by MIT1002_02315 or MIT1002_03255 or MIT1002_00636.
- NAD + 1-Naphthalenemethanol ⇌ NADH + H+ + 1-Naphthaldehyde in the cytosol_0. 1 hydroxymethylnaphthalene NAD plus oxidoreductase (EC 1.1.1.1), encoded by MIT1002_00636 or MIT1002_03255 or MIT1002_02315.

formaldehyde oxidation II (glutathione-dependent)
- NADP + S-(Hydroxymethyl)glutathione ⇌ NADPH + H+ + S-Formylglutathione in the cytosol_0. S-(hydroxymethyl)glutathione:NADP+ oxidoreductase (EC 1.1.1.284), encoded by MIT1002_03089.

heterolactic fermentation
- NAD + 6-Phospho-D-gluconate → NADH + CO2 + D-Ribulose5-phosphate in the cytosol_0. rxn11040 (EC 1.1.1.343, 1.1.1.44), encoded by MIT1002_02397.

superpathway of seleno-compound metabolism
- O-Acetyl-L-serine + Selenide ⇌ Acetate + H+ + Selenocysteine in the cytosol_0. O3-Acetyl-L-serine acetate-lyase (adding hydrogen sulfide) (EC 2.5.1.47), encoded by MIT1002_01201 or MIT1002_02237.

L-methionine degradation II
- L-Methionine ⇌ MTTL + 2-Aminobut-2-enoate in the cytosol_0. L-methionine methanethiol-lyase (EC 4.4.1.11), encoded by MIT1002_02266.

lactose degradation II
- H2O + 3-Ketolactose ⇌ beta-D-Glucose + 3-Keto-beta-D-galactose in the cytosol_0. 3-Ketolactose galactohydrolase (EC 3.2.1.23), encoded by MIT1002_00232.

Synthesis and degradation of ketone bodies
- NAD + (R)-3-Hydroxybutanoate ⇌ NADH + H+ + Acetoacetate in the cytosol_0. 3 Hydroxybutanoate NAD plus oxidoreductase (EC 1.1.1.30), encoded by MIT1002_01448.
- Succinyl-CoA + Acetoacetate ⇌ Succinate + Acetoacetyl-CoA in the cytosol_0. succinyl CoA acetoacetate CoA transferase (EC 2.8.3.5), encoded by MIT1002_02001 or MIT1002_02000.

L-leucine degradation III
- NAD + Isoamyl alcohol ⇌ NADH + H+ + 3-Methylbutanal in the cytosol_0. 3-Methylbutanol:NAD(P) oxidoreductase (EC 1.1.1.1, 1.1.1.265), encoded by MIT1002_02315 or MIT1002_03255 or MIT1002_00636.

pyrroloquinoline quinone biosynthesis
- 3 O2 + 6-(2-Amino-2-carboxyethyl)-7,8-dioxo-1,2,3,4,7,8-hexahydroquinoline- 2,4-dicarboxylate → 2 H2O + 2 H2O2 + H+ + Pyrroloquinoline-quinone in the cytosol_0. 6 2 Amino 2 carboxyethyl 7 8 dioxo 7 8 dihydroquinoline 2 4 dicarboxylate oxygen oxidoreductase cyclizing (EC 1.3.3.11), encoded by MIT1002_03287.

enterobacterial common antigen biosynthesis
- UDP-N-acetylglucosamine + Undecaprenylphosphate ⇌ UMP + Undecaprenyl diphospho N-acetyl-glucosamine in the cytosol_0. UDP N acetyl D glucosamine undecaprenyl phosphate N acetyl D glucosamine phosphotransferase (EC 2.7.8.33), encoded by MIT1002_00978.

phenylmercury acetate degradation
- NADP + Hg ⇌ NADPH + H+ + Hg2+ in the cytosol_0. Hg:NADP+ oxidoreductase (EC 1.16.1.1), encoded by MIT1002_02057.

Biosynthesis of ansamycins
- ribose-5-phosphate + Aminofructose 6-phosphate ⇌ Sedoheptulose7-phosphate + Iminoerythrose 4-phosphate in the cytosol_0. sedoheptulose 7 phosphate D glyceraldehyde 3 phosphate glycolaldehydetransferase (EC 2.2.1.1), encoded by MIT1002_00861.

L-carnitine degradation I
- Carnitinyl-CoA ⇌ H2O + crotonobetainyl-CoA in the cytosol_0. Carnityl-CoA dehydratse (EC 4.2.1.-, 4.2.1.149), encoded by MIT1002_01313.

L-methionine salvage from L-homocysteine
- Homocysteine + S-Methyl-L-methionine ⇌ 2 L-Methionine + H+ in the cytosol_0. S methylmethionine homocysteine transmethylase (EC 2.1.1.10), encoded by MIT1002_03772.

long-chain fatty acid activation
- ATP + CoA + ocdca → PPi + AMP + H+ + strcoa in the cytosol_0. acyl coenzyme A ligase (EC 6.2.1.3), encoded by MIT1002_00765 or MIT1002_02363 or MIT1002_02588.
- ATP + CoA + Myristic acid → PPi + AMP + H+ + Myristoyl-CoA in the cytosol_0. acyl coenzyme A ligase (EC 6.2.1.3), encoded by MIT1002_00765 or MIT1002_02588 or MIT1002_02363.

Lipoic acid metabolism
- Octanoyl-ACP + Apoprotein → H+ + ACP + Protein N6-(octanoyl)lysine in the cytosol_0. octanoyl-[acp]:protein N6-octanoyltransferase (EC 2.3.1.181), encoded by MIT1002_01846.

4-hydroxyphenylacetate degradation
- H2O + 2-Oxohept-3-enedioate ⇌ 4-Hydroxy-2-ketopimelate in the cytosol_0. rxn02882 (EC 4.2.1.-, 4.2.1.163), encoded by MIT1002_02100.

Ethylbenzene degradation
- CoA + Benzoyl acetyl-CoA ⇌ Acetyl-CoA + H+ + Benzoyl-CoA in the cytosol_0. rxn03796 (EC 2.3.1.-, 2.3.1.16), encoded by MIT1002_00574 or MIT1002_01286 or MIT1002_01751.

superpathway of histidine, purine, and pyrimidine biosynthesis
- S-Dihydroorotate + Ubiquinone-8 → Orotate + Ubiquinol-8 in the cytosol_0. S dihydroorotate quinone oxidoreductase (EC 1.3.3.1, 1.3.5.2), encoded by MIT1002_02035.

ppGpp biosynthesis
- ATP + GDP → AMP + 2 H+ + Guanosine 3',5'-bis(diphosphate) in the cytosol_0. GDP diphosphokinase (EC 2.7.6.5), encoded by MIT1002_00794.

L-cysteine degradation III
- HCN + Mercaptopyruvate ⇌ Pyruvate + H+ + Thiocyanate in the cytosol_0. 3-mercaptopyruvate:cyanide sulfurtransferase (EC 2.8.1.2), encoded by MIT1002_02146.
- Mercaptopyruvate + Red-Thioredoxin ⇌ Pyruvate + H+ + H2S + Ox-Thioredoxin in the cytosol_0. rxn47974_c0 (EC 2.8.1.2), encoded by MIT1002_02146.

beta-alanine biosynthesis II
- ATP + CoA + Propionate → PPi + AMP + H+ + Propionyl-CoA in the cytosol_0. Propanoate:CoA ligase (AMP-forming) (EC 6.2.1.1, 6.2.1.17), encoded by MIT1002_01463 or MIT1002_03516.

sorbitol biosynthesis II
- D-Glucose + D-Fructose ⇌ Gluconolactone + Sorbitol in the cytosol_0. D-Glucose:D-fructose oxidoreductase (EC 1.1.99.28), encoded by MIT1002_03250.

superpathway of fucose and rhamnose degradation
- alpha-L-Rhamnose ⇌ beta-L-Rhamnose in the cytosol_0. RXN0-5306 (EC 5.1.3.-, 5.1.3.32), encoded by MIT1002_03310.

thiamine diphosphate biosynthesis I (E. coli)
- 2 H+ + 4-Amino-2-methyl-5-diphosphomethylpyrimidine + (2R,5Z)-4-methyl-5-[2-(phosphonatooxy)ethylidene]-2,5-dihydro-1,3-thiazole-2-carboxylate → CO2 + PPi + Thiamine phosphate in the cytosol_0. thiamin phosphate synthase (EC 2.5.1.3), encoded by MIT1002_00096.

thiazole biosynthesis II (aerobic bacteria)
- 2 H2O + H+ + (2R,5Z)-4-methyl-5-[2-(phosphonatooxy)ethylidene]-2,5-dihydro-1,3-thiazole-2-carboxylate + C-terminal Gly-Gly residue → 1-deoxy-D-xylulose5-phosphate + Iminoglycine + C-terminal Gly-NH-CH(2)-C(O)SH residue in the cytosol_0. thiazole synthase (EC 2.8.1.10), encoded by MIT1002_00093.

bis(guanylyl molybdenum cofactor) biosynthesis
- 2 GTP + bis(molybdenum cofactor) ⇌ 2 PPi + bis(guanylyl molybdopterin) cofactor in the cytosol_0. rxn44539_c0 (EC 2.7.7.77), encoded by MIT1002_01711.

L-lysine degradation VII
- H2O2 + 2-Oxo-6-aminocaproate → H2O + CO2 + 5-Aminopentanoate in the cytosol_0. RXN-8243, encoded by unknown gene.

superpathway of pyridoxal 5'-phosphate biosynthesis and salvage
- L-Glutamate + 2-Oxo-3-hydroxy-4-phosphobutanoate ⇌ 2-Oxoglutarate + 4-(Phosphonooxy)-L-threonine in the cytosol_0. 3PHP transaminase (EC 2.6.1.52), encoded by MIT1002_02192.
- NAD + 4-(Phosphonooxy)-L-threonine → NADH + CO2 + 3-Amino-2-oxopropyl phosphate in the cytosol_0. RXN-13179 (EC 1.1.1.262), encoded by MIT1002_00782.

prenylated FMNH2 biosynthesis
- FMNH2 + DMAP ⇌ Phosphate + 3,3,4,5-tetramethyl-7-[(2S,3S,4R)-2,3,4-trihydroxy-5-(phosphonatooxy)pentyl]-2,3-dihydro-1H,7H-naphtho[1,8-fg]pteridine-9,11(8H,10H)-dione in the cytosol_0. rxn46694_c0 (EC 2.5.1.129), encoded by MIT1002_00167.

thiazole biosynthesis I (facultative anaerobic bacteria)
- NADPH + S-Adenosyl-L-methionine + L-Tyrosine ⇌ NADP + L-Methionine + p-Cresol + 5'-Deoxyadenosine + Iminoglycine in the cytosol_0. rxn42709_c0 (EC 4.1.99.19), encoded by MIT1002_00092.

guanylyl molybdenum cofactor biosynthesis
- GTP + Mo-molybdopterin ⇌ PPi + MGD in the cytosol_0. MobA (EC 2.7.7.77), encoded by MIT1002_01711.

cellulose degradation II (fungi)
- Cellodextrins → (1,4-beta-D-glucosyl)n in the cytosol_0. cellulosin AP (EC 3.2.1.4), encoded by MIT1002_03437.

pyruvate fermentation to acetate and lactate I
- NAD + CoA + Pyruvate → NADH + CO2 + Acetyl-CoA in the cytosol_0. pyruvate:NAD+ 2-oxidoreductase (CoA-acetylating) (EC 1.2.1.-, 1.2.1.M10, 1.2.4.1), encoded by MIT1002_03002 or MIT1002_02012 or MIT1002_03001 or MIT1002_03003.

superpathway of unsaturated fatty acids biosynthesis (E. coli)
- NADPH + O-[S-3-oxo-(5Z-dodecenoylpantetheine)-4'-phosphoryl]-L-serine residue ⇌ NADP + O-[S-(3R)-hydroxy-(5Z)-dodecenoylpantetheine-4'-phosphoryl]-L-serine residue in the cytosol_0. RXN0-2142 (EC 1.1.1.100), encoded by MIT1002_01733 or MIT1002_02505 or MIT1002_01601.
- O-[S-(3R)-hydroxy-(5Z)-dodecenoylpantetheine-4'-phosphoryl]-L-serine residue → H2O + H+ + O-[S-(2E,5Z-dodecadienoylpantetheine)-4'-phosphoryl]-L-serine residue in the cytosol_0. RXN0-2144 (EC 4.2.1.59), encoded by MIT1002_02041 or MIT1002_01014.

superpathway of hexuronide and hexuronate degradation
- D-glucuronic acid ⇌ (2S,3S,4S)-2,3,4,6-tetrahydroxy-5-oxohexanoate in the cytosol_0. D glucuronate isomerase (EC 5.3.1.12), encoded by MIT1002_02431.

2-methylcitrate cycle II
- H2O + Oxaloacetate + Propionyl-CoA → CoA + H+ + (1S,2S)-2-hydroxy-1-methylpropane-1,2,3-tricarboxylate in the cytosol_0. 2 methylcitrate synthase (EC 2.3.3.5), encoded by MIT1002_03130.
- (1S,2S)-2-hydroxy-1-methylpropane-1,2,3-tricarboxylate ⇌ H2O + (1E)-1-methylprop-1-ene-1,2,3-tricarboxylate in the cytosol_0. 2 methylcitrate dehydratase 2 methyl trans aconitate forming (EC 4.2.1.117), encoded by MIT1002_03131.

D-galactarate degradation I
- Glycerate + NAD(P)+ ⇌ H+ + Tartronate semialdehyde + NADH-P-OR-NOP in the cytosol_0. tartronate semialdehyde reductase (EC 1.1.1.60), encoded by MIT1002_01976.

mixed acid fermentation
- Phosphate + Oxaloacetate ⇌ Phosphoenolpyruvate + H2CO3 in the cytosol_0. phosphate oxaloacetate carboxy lyase phosphorylating (EC 4.1.1.31), encoded by MIT1002_03491.

3-hydroxypropanoate cycle
- ADP + Phosphate + H+ + Carboxybiotin BCCP → ATP + H2CO3 + BCCP dimers in the cytosol_0. biotin carboxyl carrier protein carbon dioxide ligase ADP forming (EC 6.3.4.14), encoded by MIT1002_03943.

ubiquinol-9 biosynthesis (prokaryotic)
- H+ + Nonaprenyl-4-hydroxybenzoate → CO2 + 2-nonaprenylphenol in the cytosol_0. Phenylacrylic acid decarboxylase (EC 4.1.1.-, 4.1.1.98), encoded by MIT1002_03615.
- S-Adenosyl-L-methionine + 2-nonaprenyl-6-hydroxyphenol ⇌ S-Adenosyl-homocysteine + H+ + 2-methoxy-6-(all-trans-nonaprenyl)phenol in the cytosol_0. RXN-9240 (EC 2.1.1.222), encoded by MIT1002_02194 or MIT1002_03777.

superpathway of L-methionine biosynthesis (by sulfhydrylation)
- 3-phosphoadenylylsulfate + Red-Thioredoxin → Adenosine 3-5-bisphosphate + H+ + Sulfite + Ox-Thioredoxin in the cytosol_0. PAPS reductase thioredoxin dependent (EC 1.8.4.8), encoded by MIT1002_03378.

superpathway of ubiquinol-6 biosynthesis (eukaryotic)
- 4-Hydroxybenzoate + Farnesylfarnesylgeraniol → PPi + 3-Octaprenyl-4-hydroxybenzoate (5 repeating units) in the cytosol_0. Hydroxybenzoate octaprenyltransferase, mitochondrial (EC 2.5.1.39), encoded by MIT1002_00069.

ubiquinol-7 biosynthesis (prokaryotic)
- 4-Hydroxybenzoate + all-trans-Heptaprenyl diphosphate → PPi + H+ + 3-[(2E,6E,10E,14E,18E,22E)-3,7,11,15,19,23,27-heptamethyloctacosa-2,6,10,14,18,22,26-heptaen-1-yl]-4-hydroxybenzoate in the cytosol_0. RXN-9222 (EC 2.5.1.39), encoded by MIT1002_00069.
- S-Adenosyl-L-methionine + 2-heptaprenyl-6-hydroxyphenol ⇌ S-Adenosyl-homocysteine + H+ + 2-[(2E,6E,10E,14E,18E,22E)-3,7,11,15,19,23,27-heptamethyloctacosa-2,6,10,14,18,22,26-heptaen-1-yl]-6-methoxyphenol in the cytosol_0. RXN-9225 (EC 2.1.1.222), encoded by MIT1002_03777 or MIT1002_02194.

ubiquinol-10 biosynthesis (prokaryotic)
- S-Adenosyl-L-methionine + 2-decaprenyl-6-hydroxyphenol ⇌ S-Adenosyl-homocysteine + H+ + 2-[(2E,6E,10E,14E,18E,22E,26E,30E,34E)-3,7,11,15,19,23,27,31,35,39-decamethyltetraconta-2,6,10,14,18,22,26,30,34,38-decaen-1-yl]-6-methoxyphenol in the cytosol_0. RXN-9233 (EC 2.1.1.222), encoded by MIT1002_02194 or MIT1002_03777.
- 4-Hydroxybenzoate + (2E,6E,10E,14E,18E,22E,26E,30E,34E)-3,7,11,15,19,23,27,31,35,39-decamethyltetraconta-2,6,10,14,18,22,26,30,34,38-decaen-1-yl diphosphate → PPi + H+ + 3-[(2E,6E,10E,14E,18E,22E,26E,30E,34E)-3,7,11,15,19,23,27,31,35,39-decamethyltetraconta-2,6,10,14,18,22,26,30,34,38-decaen-1-yl]-4-hydroxybenzoate in the cytosol_0. 4-hydroxybenzoate decaprenyltransferase (EC 2.5.1.39), encoded by MIT1002_00069.

menaquinol-4 biosynthesis I
- S-Adenosyl-L-methionine + DMKH2-4 ⇌ S-Adenosyl-homocysteine + H+ + MKH2-4 in the cytosol_0. rxn40594_c0 (EC 2.1.1.163), encoded by MIT1002_03631 or MIT1002_01381.

menaquinol-6 biosynthesis
- S-Adenosyl-L-methionine + 2-[(2E,6E,10E,14E,18E)-3,7,11,15,19,23-hexamethyltetracosa-2,6,10,14,18,22-hexaen-1-yl]naphthalene-1,4-diol → S-Adenosyl-homocysteine + H+ + Menaquinol6 in the cytosol_0. RXN-9220 (EC 2.1.1.163), encoded by MIT1002_01381 or MIT1002_03631.

menaquinol-10 biosynthesis
- S-Adenosyl-L-methionine + 2-[(2E,6E,10E,14E,18E,22E,26E,30E,34E)-3,7,11,15,19,23,27,31,35,39-decamethyltetraconta-2,6,10,14,18,22,26,30,34,38-decaen-1-yl]naphthalene-1,4-diol → S-Adenosyl-homocysteine + H+ + 2-[(2E,6E,10E,14E,18E,22E,26E,30E,34E)-3,7,11,15,19,23,27,31,35,39-decamethyltetraconta-2,6,10,14,18,22,26,30,34,38-decaen-1-yl]-3-methylnaphthalene-1,4-diol in the cytosol_0. RXN-9361 (EC 2.1.1.163), encoded by MIT1002_03631 or MIT1002_01381.

methylerythritol phosphate pathway I
- H2O + 1-Hydroxy-2-methyl-2-butenyl 4-diphosphate + Oxidized-flavodoxins ⇌ 2 H+ + 2-C-methyl-D-erythritol2-4-cyclodiphosphate + Reduced-flavodoxins in the cytosol_0. rxn43581_c0 (EC 1.17.7.3), encoded by MIT1002_02788.

phosphatidate metabolism, as a signaling molecule
- ATP + 1,2-Diacylglycerol (E.coli) → ADP + H+ + 1-acyl-2-hexadecenoyl-sn-glycero-3-phosphate in the cytosol_0. arachidonoyl specific diacylglycerol kinase (EC 2.7.1.107), encoded by MIT1002_00301.

lipoate biosynthesis and incorporation III (Bacillus)
- Octanoyl-ACP + Gcv-H ⇌ H+ + ACP + N(6)-octanoyl-L-lysine residue in the cytosol_0. octanoyl:GcvH transferase (EC 2.3.1.181), encoded by MIT1002_01846.

glycogen degradation I
- Phosphate + Maltotetraose → Glucose-1-phosphate + Amylotriose in the cytosol_0. maltodextrin phosphorylase (EC 2.4.1.1), encoded by MIT1002_01535.

manganese oxidation II
- O2 + 4 Mn2+ + 4 H+ ⇌ 2 H2O + 4 MANGANESE (III) ION in the cytosol_0. manganoxidase (EC 1.11.1.13, 1.16.3.-, 2.4.1.25), encoded by MIT1002_02400.

diethylphosphate degradation
- H2O + ethylphosphate ⇌ Phosphate + Ethanol in the cytosol_0. RXN-8748 (EC 3.1.3.1), encoded by MIT1002_03607 or MIT1002_02829.

iron reduction and absorption
- H+ + 2 Fe2+ + NAD ⇌ 2 fe3 + NADH in the cytosol_0. Fe2 plus NAD plus oxidoreductase (EC 1.16.1.7), encoded by unknown gene.